Nucleotide interconversion in Streptococcus pneumoniae SPN061370
Subsystem of AGORA2 Streptococcus pneumoniae SPN061370, a genome-scale metabolic model of Streptococcus pneumoniae SPN061370, version 2.01. It holds 53 reactions and 24 genes.

1. Adenylate Kinase (ADK1), EC 2.7.4.3
   AMP + ATP <=> 2 ADP  (cytosol)
   Genes: 869801.3.209_17.peg
   Rhea 12976; KEGG R00127; MetaNetX MNXR95450

2. adenylate kinase (Inorganic triphosphate) (ADK2), EC 2.7.4.3
   AMP + triphosphate(5-) <=> ADP + Diphosphate  (cytosol)
   Genes: SPN061370_RS01225
   MetaNetX MNXR480

3. Adentylate Kinase (GTP) (ADK3), EC 2.7.4.10, 2.7.4.4
   AMP + GTP <=> ADP + GDP  (cytosol)
   Genes: 869801.3.209_17.peg
   MetaNetX MNXR95452

4. Adenylate Cyclase (ADNCYC), EC 4.6.1.1
   ATP => 3,5-cyclic AMP(1-) + Diphosphate  (cytosol)
   Genes: SPN061370_RS09715 or SPN061370_RS09715
   Rhea 15392; KEGG R00089; MetaNetX MNXR95444

5. ADPribose Diphosphatase (ADPRDP), EC 3.6.1.13
   ADPribose + H2O => AMP + 2 H+ + alpha-D-Ribose 5-phosphate  (cytosol)
   Genes: SPN061370_RS04845
   MetaNetX MNXR95480

6. 3, 5-Bisphosphate Nucleotidase (BPNT), EC 3.1.3.7, 3.1.3.97
   H2O + adenosine 3,5-bismonophosphate(4-) => AMP + phosphate  (cytosol)
   Rhea 10043; KEGG R00188; MetaNetX MNXR96321

7. ATPcytidine 5-Phosphotransferase (CYTDK1), EC 2.7.1.213, 2.7.1.48
   ATP + Cytidine => ADP + CMP + H+  (cytosol)
   Genes: SPN061370_RS10260
   Rhea 24677; KEGG R00513; MetaNetX MNXR97041

8. cytidine kinase (GTP) (CYTDK2), EC 2.7.1.213, 2.7.1.48
   Cytidine + GTP => CMP + GDP + H+  (cytosol)
   Genes: SPN061370_RS10260
   Rhea 28165; KEGG R00517; MetaNetX MNXR97042

9. Cytidylate Kinase (CMP) (CYTK1), EC 2.7.4.14, 2.7.4.25
   ATP + CMP <=> ADP + CDP  (cytosol)
   Genes: SPN061370_RS02375
   Rhea 11603; KEGG R00512; MetaNetX MNXR97047

10. adenylate kinase (CTP) (ADK5)
   AMP + CTP <=> ADP + CDP  (cytosol)
   Genes: 869801.3.209_17.peg

11. Nucleoside-Diphosphate Kinase (ATP:CDP) (NDPK3), EC 2.7.4.6
   ATP + CDP <=> ADP + CTP  (cytosol)
   Genes: SPN061370_RS04185
   Rhea 25240; KEGG R00570; MetaNetX MNXR101936

12. ribonucleoside-triphosphate reductase (CTP) (RNTR3), EC 1.17.4.2
   CTP + Reduced thioredoxin => dCTP + H2O + Oxidized thioredoxin  (cytosol)
   Genes: SPN061370_RS01360
   KEGG R02022; MetaNetX MNXR104076

13. adenylate kinase (dCTP) (ADK8)
   AMP + dCTP <=> ADP + dCDP  (cytosol)
   Genes: 869801.3.209_17.peg

14. Cytidylate Kinase (dCMP) (CYTK2), EC 2.7.4.13, 2.7.4.14, 2.7.4.25
   ATP + dCMP <=> ADP + dCDP  (cytosol)
   Genes: SPN061370_RS02375
   Rhea 25097; KEGG R01665; MetaNetX MNXR97053

15. Nucleoside-Diphosphate Kinase (ATP:dCDP) (NDPK7), EC 2.7.4.6
   ATP + dCDP <=> ADP + dCTP  (cytosol)
   Genes: SPN061370_RS04185
   Rhea 27681; KEGG R02326; MetaNetX MNXR101939

16. Ribonucleoside-Diphosphate Reductase (CDP) (RNDR3), EC 1.17.4.1
   CDP + Reduced thioredoxin => dCDP + H2O + Oxidized thioredoxin  (cytosol)
   Genes: SPN061370_RS02820 and SPN061370_RS10135 and SPN061370_RS10130
   KEGG R02024; MetaNetX MNXR104064

17. Deoxyguanylate Kinase (dGMP:ATP) (DGK1), EC 2.7.4.12, 2.7.4.13, 2.7.4.8
   ATP + dGMP <=> ADP + dGDP  (cytosol)
   Genes: SPN061370_RS07940
   Rhea 12700; KEGG R02090; MetaNetX MNXR97320

18. adenylate kinase (dGTP) (ADK9)
   AMP + dGTP <=> ADP + dGDP  (cytosol)
   Genes: 869801.3.209_17.peg

19. Nucleoside-Diphosphate Kinase (ATP:dGDP) (NDPK5), EC 2.7.4.6
   ATP + dGDP <=> ADP + dGTP  (cytosol)
   Genes: SPN061370_RS04185
   Rhea 27693; KEGG R01857; MetaNetX MNXR96118

20. Deoxyuridine Kinase (ATP:Deoxyuridine) (DURIK1), EC 2.7.1.145, 2.7.1.21
   ATP + Deoxyuridine => ADP + dUMP + H+  (cytosol)
   Genes: SPN061370_RS01535
   Rhea 28209; KEGG R02099; MetaNetX MNXR97817

21. Thymidylate Synthase (TMDS), EC 2.1.1.45
   dUMP + 5,10-Methylenetetrahydrofolate => 7,8-Dihydrofolate + dTMP  (cytosol)
   Genes: 869801.3.938_20.peg
   KEGG R02101; MetaNetX MNXR104889

22. DTMP Kinase (DTMPK), EC 2.7.4.12, 2.7.4.13, 2.7.4.9
   ATP + dTMP => ADP + dTDP  (cytosol)
   Genes: SPN061370_RS04575
   Rhea 13520; KEGG R02094; MetaNetX MNXR97804

23. adenylate kinase (dTTP) (ADK10)
   AMP + dTTP <=> ADP + dTDP  (cytosol)
   Genes: 869801.3.209_17.peg

24. Nucleoside-Diphosphate Kinase (ATP:dTDP) (NDPK4), EC 2.7.4.6
   ATP + dTDP <=> ADP + dTTP  (cytosol)
   Genes: SPN061370_RS04185
   Rhea 27685; KEGG R02093; MetaNetX MNXR101937

25. Deoxyuridine Phosphorylase (DURIPP), EC 2.4.2.1, 2.4.2.2, 2.4.2.3, 2.4.2.4
   Deoxyuridine + phosphate <=> 2-Deoxy-D-ribose 1-phosphate + uracil  (cytosol)
   Genes: (SPN061370_RS06835 or SPN061370_RS06815) or SPN061370_RS06865
   Rhea 22827; KEGG R02484; MetaNetX MNXR97818

26. Nucleoside-Diphosphate Kinase (ATP:GDP) (NDPK1), EC 2.7.4.6
   ATP + GDP <=> ADP + GTP  (cytosol)
   Genes: SPN061370_RS04185
   Rhea 27689; KEGG R00330; MetaNetX MNXR96119

27. Nucleoside-Diphosphate Kinase (ATP:UDP) (NDPK2), EC 2.7.4.6
   ATP + UDP <=> ADP + UTP  (cytosol)
   Genes: 869801.3.761_16.peg
   Rhea 25101; KEGG R00156; MetaNetX MNXR101935

28. CTP Synthase (NH3) (CTPS1), EC 6.3.4.2
   ATP + Ammonium + UTP => ADP + CTP + 2 H+ + phosphate  (cytosol)
   Genes: SPN061370_RS08875
   Rhea 16600; KEGG R00571; MetaNetX MNXR96944

29. UTPcytidine 5-phosphotransferase (CYTDK4), EC 2.7.1.48
   Cytidine + UTP => CMP + H+ + UDP  (cytosol)
   Genes: SPN061370_RS10260
   MetaNetX MNXR73672

30. ribonucleoside-triphosphate reductase (UTP) (RNTR4), EC 1.17.4.2
   Reduced thioredoxin + UTP => dUTP + H2O + Oxidized thioredoxin  (cytosol)
   Genes: SPN061370_RS01360
   KEGG R02023; MetaNetX MNXR104079

31. adenylate kinase (dUTP) (ADK11)
   AMP + dUTP <=> ADP + dUDP  (cytosol)
   Genes: 869801.3.209_17.peg

32. Nucleoside-Diphosphate Kinase (ATP:dUDP) (NDPK6), EC 2.7.4.6
   ATP + dUDP <=> ADP + dUTP  (cytosol)
   Genes: SPN061370_RS04185
   Rhea 28585; KEGG R02331; MetaNetX MNXR101938

33. Uridine triphosphate:AMP phosphotransferase (UTPATPT), EC 2.7.4.10
   AMP + UTP <=> ADP + UDP  (cytosol)
   Genes: 869801.3.209_17.peg
   MetaNetX MNXR73615

34. Purine-Nucleoside Phosphorylase (Adenosine) (PUNP1), EC 2.4.2.1
   Adenosine + phosphate <=> Adenine + alpha-D-Ribose 1-phosphate  (cytosol)
   Genes: SPN061370_RS06815 or SPN061370_RS06835
   Rhea 27645; KEGG R01561; MetaNetX MNXR103343

35. Purine-Nucleoside Phosphorylase (Xanthosine) (PUNP7), EC 2.4.2.-, 2.4.2.1
   phosphate + xanthosine <=> alpha-D-Ribose 1-phosphate + Xanthine  (cytosol)
   Genes: SPN061370_RS06835 or SPN061370_RS06815
   Rhea 27641; KEGG R02297; MetaNetX MNXR103349

36. Ribonucleoside-Diphosphate Reductase (ADP) (RNDR1), EC 1.17.4.1
   ADP + Reduced thioredoxin => dADP + H2O + Oxidized thioredoxin  (cytosol)
   Genes: SPN061370_RS10135 and SPN061370_RS10130 and SPN061370_RS02820
   KEGG R02017; MetaNetX MNXR104060

37. adenylate kinase (dATP) (ADK7)
   AMP + dATP <=> ADP + dADP  (cytosol)
   Genes: 869801.3.209_17.peg

38. guanylate kinase (GMPdATP) (GK2), EC 2.7.4.8
   dATP + GMP <=> dADP + GDP  (cytosol)
   Genes: SPN061370_RS07940
   MetaNetX MNXR69139

39. Nucleoside-Diphosphate Kinase (ATP:dADP) (NDPK8), EC 2.7.4.6
   ATP + dADP <=> ADP + dATP  (cytosol)
   Genes: SPN061370_RS04185
   Rhea 27677; KEGG R01137; MetaNetX MNXR101940

40. ATP:AMP Phosphotransferase Ec:2.7.4.11 (r0345)
   ATP + dAMP(2-) <=> ADP + dADP  (cytosol)
   Genes: SPN061370_RS01225
   MetaNetX MNXR68634

41. Ribonucleoside-Diphosphate Reductase (GDP) (RNDR2), EC 1.17.4.1
   GDP + Reduced thioredoxin => dGDP + H2O + Oxidized thioredoxin  (cytosol)
   Genes: SPN061370_RS02820 and SPN061370_RS10130 and SPN061370_RS10135
   KEGG R02019; MetaNetX MNXR104062

42. Ribonucleoside-Diphosphate Reductase (UDP) (RNDR4), EC 1.17.4.1
   Reduced thioredoxin + UDP => dUDP + H2O + Oxidized thioredoxin  (cytosol)
   Genes: SPN061370_RS10130 and SPN061370_RS10135 and SPN061370_RS02820
   KEGG R02018; MetaNetX MNXR104066

43. ribonucleoside-triphosphate reductase (ATP) (RNTR1), EC 1.17.4.2
   ATP + Reduced thioredoxin => dATP + H2O + Oxidized thioredoxin  (cytosol)
   Genes: SPN061370_RS01360
   KEGG R02014; MetaNetX MNXR104070

44. ribonucleoside-triphosphate reductase (GTP) (RNTR2), EC 1.17.4.2
   GTP + Reduced thioredoxin => dGTP + H2O + Oxidized thioredoxin  (cytosol)
   Genes: SPN061370_RS01360
   KEGG R02020; MetaNetX MNXR104073

45. Thymidine Kinase (ATP:Thymidine) (TMDK1), EC 2.7.1.145, 2.7.1.21
   ATP + Thymidine => ADP + dTMP + H+  (cytosol)
   Genes: SPN061370_RS01535
   KEGG R01567; MetaNetX MNXR104885

46. UMP Kinase (UMPK), EC 2.7.4.14, 2.7.4.22, 2.7.4.4
   ATP + UMP <=> ADP + UDP  (cytosol)
   KEGG R00158; MetaNetX MNXR105118

47. Adenylosuccinate Synthase (ADSS), EC 6.3.4.4
   L-aspartate + GTP + IMP => N6-(1,2-Dicarboxyethyl)-AMP + GDP + 2 H+ + phosphate  (cytosol)
   Genes: 869801.3.108.peg
   Rhea 15756; KEGG R01135; MetaNetX MNXR95495

48. ITPcytidine 5-phosphotransferase (CYTDK3), EC 2.7.4.14
   Cytidine + ITP(3-) => CMP + H+ + IDP(3-)  (cytosol)
   Genes: SPN061370_RS02375
   MetaNetX MNXR73711

49. Nucleoside-Diphosphate Kinase (ATP:IDP) (NDPK9), EC 2.7.4.6
   ATP + IDP(3-) <=> ADP + ITP(3-)  (cytosol)
   Genes: SPN061370_RS04185
   Rhea 30350; KEGG R00722; MetaNetX MNXR101941

50. Guanylate Kinase (GMP:ATP) (GK1), EC 2.7.4.8
   ATP + GMP <=> ADP + GDP  (cytosol)
   Genes: SPN061370_RS07940
   Rhea 20783; KEGG R00332; MetaNetX MNXR100144

51. GMP Reductase (GMPR), EC 1.7.1.7
   GMP + 2 H+ + NADPH => IMP + NADP+ + Ammonium  (cytosol)
   Genes: 869801.3.2040.peg
   Rhea 17188; KEGG R01134; MetaNetX MNXR100382

52. IMP Dehydrogenase (IMPD), EC 1.1.1.205
   H2O + IMP + NAD+ => H+ + NADH + Xanthosine 5-phosphate  (cytosol)
   Genes: 869801.3.2218_19.peg
   Rhea 11711; KEGG R01130; MetaNetX MNXR100830

53. GMP Synthase (GMPS2), EC 6.3.5.2
   ATP + L-glutamine + H2O + Xanthosine 5-phosphate => AMP + L-glutamate + GMP + 2 H+ + Diphosphate  (cytosol)
   Genes: 869801.3.540_17.peg
   Rhea 11683; KEGG R01231; MetaNetX MNXR100384